AGORA 1.03 Clostridium botulinum E1 str. 'BoNT E Beluga': Vitamin B12 metabolism
Organism: Clostridium botulinum E1 str. 'BoNT E Beluga'
38 reactions and 39 genes.

- ATP + Cobinamide + H+ ⇌ Adenosyl cobinamide + triphosphate(5-) in the cytosol. Cobinamide adenyltransferase (EC 2.5.1.17), encoded by g.2143.peg.3381.
- Adenosyl cobinamide + ATP → Adenosyl cobinamide phosphate + ADP + H+ in the cytosol. Adenosyl cobinamide kinase (EC 2.7.1.156), encoded by ((g.2143.peg.3595)) or ((g.2143.peg.3486)).
- Adenosyl cobinamide phosphate + GTP + H+ → Adenosine-GDP-cobinamide + Diphosphate in the cytosol. Adenosyl cobinamide phosphate guanyltransferase (EC 2.7.7.62), encoded by 536233.3.peg.668.
- Adenosine-GDP-cobinamide + N1-(alpha-D-ribosyl)-5,6-dimethylbenzimidazole → Adenosylcobalamin + GMP + H+ in the cytosol. Adenosylcobalamin 5-phosphate synthase (EC 2.7.8.26), encoded by 536233.3.peg.669.
- Adenosyl cobinamide + GTP → Adenosyl cobinamide phosphate + GDP + H+ in the cytosol. Adenosyl cobinamide kinase (GTP), encoded by ((g.2143.peg.3595)) or ((g.2143.peg.3486)).
- 2 Cob(I)alamin + H+ + NAD+ ⇌ 2 Cob(II)alamin + NADH in the cytosol. NADH cobIIalamin oxidoreductase, encoded by g.2143.peg.1001 or g.2143.peg.1457.
- 2 S-Adenosyl-L-methionine + Coproporphyrinogen III → 2 CO2 + 2 5-Deoxyadenosine + 2 L-methionine + Protoporphyrinogen IX in the cytosol. Oxygen Independent coproporphyrinogen-III oxidase (EC 1.3.98.3, 1.3.99.22), no gene assigned.
- 3 Fumarate + Protoporphyrinogen IX → Protoporphyrin + 3 Succinate in the cytosol. protoporphyrinogen oxidase (anaerobic) (EC 1.3.3.4), no gene assigned.
- S-Adenosyl-L-methionine + Precorrin 3B → S-Adenosyl-L-homocysteine + 3 H+ + Precorrin 4 in the cytosol. precorrin-3B C17-methyltransferase (EC 2.1.1.131), encoded by g.2143.peg.3330.
- S-Adenosyl-L-methionine + Precorrin 1 ⇌ S-Adenosyl-L-homocysteine + dihydrosirohydrochlorin in the cytosol. S adenosyl L methionine precorrin 1 C methyltransferase, encoded by g.2143.peg.3422.
- S-Adenosyl-L-methionine + Uroporphyrinogen III ⇌ S-Adenosyl-L-homocysteine + H+ + Precorrin 1 in the cytosol. S adenosyl L methionine uroporphyrinogen III C methyltransferase, encoded by g.2143.peg.3422.
- S-Adenosyl-L-methionine + dihydrosirohydrochlorin → S-Adenosyl-L-homocysteine + H+ + Precorrin 3 A in the cytosol. precorrin-2 C20-methyltransferase (EC 2.1.1.130), encoded by g.2143.peg.3522.
- Co2+ + dihydrosirohydrochlorin → cobalt-precorrin 2 + 3 H+ in the cytosol. sirohydrochlorin cobaltochelatase (EC 4.99.1.3), encoded by 536233.3.peg.649 or 536233.3.peg.690.
- S-Adenosyl-L-methionine + cobalt-precorrin 2 → S-Adenosyl-L-homocysteine + cobalt-precorrin 3 + H+ in the cytosol. precorrin-2 C20-methyltransferase (EC 2.1.1.151), encoded by 536233.3.peg.655.
- S-Adenosyl-L-methionine + cobalt-precorrin 3 → S-Adenosyl-L-homocysteine + cobalt-precorrin 4 in the cytosol. precorrin-3B C17-methyltransferase (EC 2.1.1.131), encoded by 536233.3.peg.657 or 536233.3.peg.658.
- S-Adenosyl-L-methionine + cobalt-precorrin 4 → S-Adenosyl-L-homocysteine + cobalt-precorrin 5 + H+ in the cytosol. precorrin-4 C11-methyltransferase (EC 2.1.1.133), encoded by 536233.3.peg.656.
- cobalt-precorrin 5 + H2O → acetaldehyde + Cobalt-precorrin-5b + H+ in the cytosol. Precorrin-5 C1-methyltransferase, step 1, encoded by g.2143.peg.3254.
- S-Adenosyl-L-methionine + Cobalt-precorrin-5b → S-Adenosyl-L-homocysteine + cobalt-precorrin 6 in the cytosol. Precorrin-5 C1-methyltransferase, step 2, encoded by g.2143.peg.3196.
- cobalt-precorrin 6 + H+ + NADPH → cobalt-dihydro-precorrin 6 + NADP+ in the cytosol. precorrin-6A reductase (EC 1.3.1.54), encoded by 536233.3.peg.659.
- 2 S-Adenosyl-L-methionine + cobalt-dihydro-precorrin 6 → 2 S-Adenosyl-L-homocysteine + CO2 + cobalt-precorrin 8 + H+ in the cytosol. precorrin-6Y C5,15-methyltransferase (decarboxylating) (EC 2.1.1.132), encoded by 536233.3.peg.654.
- cobalt-precorrin 8 ⇌ Cobyrinate in the cytosol. precorrin-8X methylmutase (EC 5.4.99.60), encoded by 536233.3.peg.651.
- 2 ATP + Cobyrinate + 2 L-glutamine + H2O → 2 ADP + Cob(II)yrinate a,c diamide + 2 L-glutamate(1-) + H+ + Diphosphate in the cytosol. Cob(II)yrinate a,c-diamide synthase (glutamine-hydrolysing), encoded by 536233.3.peg.650.
- 2 Cob(II)yrinate a,c diamide + NADH → 2 Cob(I)yrinate a,c diamide + H+ + NAD+ in the cytosol. cob(II)yrinic acid a,c-diamide reductase, encoded by 536233.3.peg.1607 or 536233.3.peg.2252 or 536233.3.peg.667.
- ATP + Cob(I)yrinate a,c diamide + H+ → Adenosyl cobyrinate diamide + triphosphate(5-) in the cytosol. cob(I)yrinic acid a,c-diamide adenosyltransferase (EC 2.5.1.17), encoded by 536233.3.peg.1607 or 536233.3.peg.2252 or 536233.3.peg.667.
- Adenosyl cobyrinate diamide + 4 ATP + 4 L-glutamine + 4 H2O → adenosyl-cobyric acid + 4 ADP + 4 L-glutamate(1-) + 4 H+ + 4 phosphate in the cytosol. adenosylcobyric acid synthase (glutamine-hydrolysing) (EC 6.3.5.10), encoded by 536233.3.peg.675.
- adenosyl-cobyric acid + 1-Aminopropan-2-ol + ATP → Adenosyl cobinamide + ADP + H+ + phosphate in the cytosol. adenosylcobinamide-phosphate synthase (EC 6.3.1.10), encoded by g.2143.peg.3140.
- adenosyl-cobyric acid + D-1-Aminopropan-2-ol O-phosphate + ATP → Adenosyl cobinamide phosphate + ADP + H+ + phosphate in the cytosol. adenosylcobinamide-phosphate synthase (EC 6.3.1.10), encoded by 536233.3.peg.672.
- dihydrosirohydrochlorin + NAD+ → H+ + NADH + sirohydrochlorin in the cytosol. sirohydrochlorin dehydrogenase (NAD) (EC 1.3.1.76), no gene assigned.
- Co2+ + sirohydrochlorin → cobalt-precorrin 2 + H+ in the cytosol. sirohydrochlorin cobaltochelatase, irreversible, encoded by g.2143.peg.3592 or g.2143.peg.3725.
- Fe2+ + sirohydrochlorin → 3 H+ + Siroheme in the cytosol. sirohydrochlorin ferrochelatase (EC 4.99.1.4), encoded by g.2143.peg.3263.
- S-Adenosyl-L-methionine + Precorrin 4 → S-Adenosyl-L-homocysteine + H+ + Precorrin 5 in the cytosol. precorrin-4 C11-methyltransferase (EC 2.1.1.133), encoded by g.2143.peg.3567.
- H+ + NADPH + Precorrin 6A → NADP+ + Precorrin 6B in the cytosol. precorrin-6A reductase (EC 1.3.1.54), encoded by g.2143.peg.3128.
- 2 S-Adenosyl-L-methionine + Precorrin 6B → 2 S-Adenosyl-L-homocysteine + CO2 + 2 H+ + Precorrin 8 in the cytosol. precorrin-6Y C5,15-methyltransferase (decarboxylating) (EC 2.1.1.132), encoded by ((g.2143.peg.3058)) or ((g.2143.peg.3671)).
- H+ + Precorrin 8 → Hydrogenobyrinate in the cytosol. precorrin-8X methylmutase (EC 5.4.99.61), encoded by g.2143.peg.3165.
- 2 ATP + 2 L-glutamine + H2O + Hydrogenobyrinate → 2 ADP + 2 L-glutamate(1-) + H+ + Hydrogenobyrinate a,c diamide + Diphosphate in the cytosol. Hydrogenobyrinate  <=> Hydrogenobyrinate a,c diamide, encoded by g.2143.peg.3560.
- N1-(5-Phospho-alpha-D-ribosyl)-5,6-dimethylbenzimidazole + H2O → phosphate + N1-(alpha-D-ribosyl)-5,6-dimethylbenzimidazole in the cytosol. alpha-ribazole 5-phosphate phosphatase (EC 3.1.3.73), encoded by g.2143.peg.3073.
- H+ + L-Threonine O-3-phosphate → D-1-Aminopropan-2-ol O-phosphate + CO2 in the cytosol. threonine-phosphate decarboxylase, encoded by g.2143.peg.3038.
- 2 S-Adenosyl-L-methionine + Uroporphyrinogen III → 2 S-Adenosyl-L-homocysteine + dihydrosirohydrochlorin + H+ in the cytosol. uroporphyrinogen methyltransferase (EC 2.1.1.107), no gene assigned.

Genes: 536233.3.peg.668, g.2143.peg.3140, 536233.3.peg.672, 536233.3.peg.675, g.2143.peg.3595, g.2143.peg.3486, 536233.3.peg.669, g.2143.peg.3381, g.2143.peg.1001, g.2143.peg.1457, 536233.3.peg.655, 536233.3.peg.657, 536233.3.peg.658, 536233.3.peg.656, g.2143.peg.3254, g.2143.peg.3196, 536233.3.peg.654, 536233.3.peg.659, 536233.3.peg.651, 536233.3.peg.1607, 536233.3.peg.2252, 536233.3.peg.667, 536233.3.peg.650, g.2143.peg.3422, g.2143.peg.3567, g.2143.peg.3330, g.2143.peg.3522, g.2143.peg.3128, g.2143.peg.3058, g.2143.peg.3671, g.2143.peg.3165, g.2143.peg.3560, g.2143.peg.3073, 536233.3.peg.649, 536233.3.peg.690, g.2143.peg.3592, g.2143.peg.3725, g.2143.peg.3263, g.2143.peg.3038